One subsystem of Lactobacillus reuteri strain KLR1004 (Tjmoutinho/Lactobacillus), a genome-scale metabolic model of Limosilactobacillus reuteri: 5 reactions and 5 genes.
The model file names no subsystems; reactions are grouped by the subsystem or pathway that their identifiers have in BiGG, VMH, KEGG or MetaCyc, so a group may be only a fragment of its pathway.

1. beta-Alanyl-N(pai)-methyl-L-histidine hydrolase, EC 3.4.13.20, 3.4.13.5
   H2O + Anserine <=> beta-Alanine + 1-Methylhistidine  (cytosol)
   Genes: 1598_._295_._peg_._260

2. N-Formyl-L-aspartate amidohydrolase, EC 3.5.1.15, 3.5.1.8
   H2O + N-Formyl-L-aspartate <=> L-Aspartate + Formate  (cytosol)
   Genes: 1598_._295_._peg_._2216

3. N-Formimino-L-glutamate formiminohydrolase, EC 3.5.3.8
   L-Glutamate + Formamide => H2O + N-Formimino-L-glutamate  (cytosol)
   Genes: 1598_._295_._peg_._420

4. 5-Formiminotetrahydrofolate:L-glutamate N-formiminotransferase, EC 2.1.2.5
   L-Glutamate + 5-Formiminotetrahydrofolate <=> Tetrahydrofolate + N-Formimino-L-glutamate  (cytosol)
   Genes: 1598_._295_._peg_._1213

5. D-erythro-1-(Imidazol-4-yl)glycerol 3-phosphate hydro-lyase, EC 4.2.1.19
   D-erythro-imidazol-glycerol-phosphate => H2O + imidazole acetol-phosphate  (cytosol)
   Genes: 1598_._295_._peg_._1097

Subsystem: Histidine metabolism